One subsystem of 160404.0 (lanl/friendlyNets), a genome-scale metabolic model of Anaerotignum lactatifermentans: 12 reactions and 8 genes.
The model file names no subsystems; reactions are grouped by the subsystem or pathway that their identifiers have in BiGG, VMH, KEGG or MetaCyc, so a group may be only a fragment of its pathway.

1. L-arogenate:NADP+ oxidoreductase, EC 1.3.1.78, 1.3.1.79
   NADP + Pretyrosine -> NADPH + L-Tyrosine + CO2  (cytosol)
   Genes: SHK13179.1

2. Phosphoenolpyruvate:D-erythrose-4-phosphate C-(1-carboxyvinyl)transferase (phosphate hydrolysing, 2-carboxy-2-oxoethyl-forming), EC 2.5.1.54, 4.1.2.15
   H2O + Phosphoenolpyruvate + D-Erythrose4-phosphate -> Phosphate + DAHP  (cytosol)
   Genes: SHK13211.1

3. 2-Dehydro-3-deoxy-D-arabino-heptonate 7-phosphate phosphate-lyase (cyclyzing), EC 4.2.3.4
   DAHP -> 5-Dehydroquinate + Phosphate  (cytosol)
   Genes: SHK13141.1

4. 3-Dehydroquinate hydro-lyase, EC 4.2.1.10
   5-Dehydroquinate -> 3-Dehydroshikimate + H2O  (cytosol)
   Genes: SHK12993.1

5. Shikimate:NADP+ 3-oxidoreductase, EC 1.1.1.25, 1.1.1.282
   NADPH + H+ + 3-Dehydroshikimate -> NADP + Shikimate  (cytosol)

6. ATP:shikimate 3-phosphotransferase, EC 2.7.1.71
   Shikimate + ATP -> 3-phosphoshikimate + ADP + H+  (cytosol)
   Genes: SHL02201.1

7. Phosphoenolpyruvate:3-phosphoshikimate 5-O-(1-carboxyvinyl)-transferase, EC 2.5.1.19
   Phosphoenolpyruvate + 3-phosphoshikimate <-> Phosphate + 5-O--1-Carboxyvinyl-3-phosphoshikimate  (cytosol)
   Genes: SHK13105.1

8. 5-O-(1-Carboxyvinyl)-3-phosphoshikimate phosphate-lyase (chorismate-forming), EC 4.2.3.5
   5-O--1-Carboxyvinyl-3-phosphoshikimate -> Phosphate + Chorismate  (cytosol)
   Genes: SHK13066.1

9. Chorismate pyruvatemutase, EC 5.4.99.5
   Chorismate -> Prephenate  (cytosol)
   Genes: SHK13029.1 or SHK13029.1

10. Prephenate:NAD+ oxidoreductase(decarboxylating), EC 1.3.1.12
   NAD + Prephenate -> NADH + p-hydroxyphenylpyruvate + CO2  (cytosol)
   Genes: SHK13105.1

11. prephenate hydro-lyase (decarboxylating; phenylpyruvate-forming), EC 4.2.1.51, 4.2.1.91
   H+ + Prephenate -> Phenylpyruvate + H2O + CO2  (cytosol)
   Genes: SHK13029.1 or SHK13029.1

12. L-arogenate:NAD+ oxidoreductase, EC 1.3.1.43, 1.3.1.79
   NAD + Pretyrosine -> NADH + CO2 + L-Tyrosine  (cytosol)
   Genes: SHK13179.1

Genes: SHK13179.1, SHL02201.1, SHK13105.1, SHK13141.1, SHK13029.1, SHK13066.1, SHK12993.1, SHK13211.1

Subsystem: Phenylalanine, tyrosine and tryptophan biosynthesis